Path2Models BMID000000141977: Lysine biosynthesis
Organism: Xylella fastidiosa (strain 9a5c)
15 reactions and 12 genes.
The model assigns no subsystems; reactions are grouped by the KEGG pathway of their KEGG reaction, so a group may be only a fragment of its pathway. Arrows are two-way because the pipeline did not curate directions.

1. ATP:L-aspartate 4-phosphotransferase, EC 2.7.2.4
   ATP + L-aspartate(1-) <-> 4-phosphonato-L-aspartic acid(2-) + ADP  (intracellular)
   Genes: XF1116 or XF2225

2. L-Aspartate-4-semialdehyde:NADP+ oxidoreductase (phosphorylating), EC 1.2.1.11
   H(+) + 4-phosphonato-L-aspartic acid(2-) + NADPH <-> L-aspartate 4-semialdehyde + NADP(+) + phosphate  (intracellular)
   Genes: XF1371

3. L-Homoserine:NAD+ oxidoreductase, EC 1.1.1.3
   H(+) + NADH(2-) + L-aspartate 4-semialdehyde <-> L-homoserine zwitterion + NAD(+)  (intracellular)
   Genes: XF2225

4. L-homoserine:NADP+ oxidoreductase, EC 1.1.1.3
   H(+) + L-aspartate 4-semialdehyde + NADPH <-> L-homoserine zwitterion + NADP(+)  (intracellular)
   Genes: XF2225

5. 2,3,4,5-Tetrahydrodipicolinate:NADP+ oxidoreductase, EC 1.3.1.26
   H(+) + NADPH + (S)-2,3-dihydrodipicolinate <-> (S)-2,3,4,5-tetrahydrodipicolinate(2-) + NADP(+)  (intracellular)
   Genes: XF1105

6. 2,3,4,5-Tetrahydrodipicolinate:NAD+ oxidoreductase, EC 1.3.1.26
   H(+) + NADH(2-) + (S)-2,3-dihydrodipicolinate <-> (S)-2,3,4,5-tetrahydrodipicolinate(2-) + NAD(+)  (intracellular)
   Genes: XF1105

7. Succinyl-CoA:2,3,4,5-tetrahydropyridine-2,6-dicarboxylate N-succinyltransferase, EC 2.3.1.117
   H2O + (S)-2,3,4,5-tetrahydrodipicolinate(2-) + succinyl-CoA(5-) <-> CoA + L-2-succinylamino-6-oxoheptanedioate(3-)  (intracellular)
   Genes: XF0114

8. N-Succinyl-L-2,6-diaminoheptanedioate:2-oxoglutarate amino-transferase, EC 2.6.1.17
   L-2-succinylamino-6-oxoheptanedioate(3-) + L-glutamate <-> N-(3-carboxylatopropionyl)-LL-2,6-diaminopimelate(2-) + 2-oxoglutarate  (intracellular)
   Genes: XF1427

9. N-Succinyl-LL-2,6-diaminoheptanedioate amidohydrolase, EC 3.5.1.18
   succinate(2-) + (2S,6S)-2,6-diaminopimelic acid dizwitterion <-> N-(3-carboxylatopropionyl)-LL-2,6-diaminopimelate(2-) + H2O  (intracellular)
   Genes: XF0116

10. L-aspartate-4-semialdehyde hydro-lyase [adding pyruvate and cyclizing; (2S,4S)-4-hydroxy-2,3,4,5-tetrahydrodipicolinate-forming], EC 4.3.3.-, 4.3.3.7
   pyruvate + L-aspartate 4-semialdehyde <-> H(+) + H2O + (4S)-4-hydroxy-2,3,4,5-tetrahydro-(2S)-dipicolinate  (intracellular)
   Genes: XF0963

11. UDP-N-acetylmuramoyl-L-alanyl-D-glutamyl-meso-2,6-diaminoheptanedioate:D-alanyl-D-alanine ligase(ADP-forming), EC 6.3.2.10, 6.3.2.15
   H(+) + UDP-N-acetylmuramoyl-L-alanyl-D-glutamyl-6-carboxy-L-lysyl-D-alanyl-D-alanine + ADP + phosphate <-> UDP-N-acetylmuramoyl-L-alanyl-D-gamma-glutamyl-meso-2,6-diaminoheptanedioate(4-) + ATP + D-alanyl-D-alanine  (intracellular)
   Genes: XF0794

12. UDP-N-acetylmuramoyl-L-alanyl-D-glutamate:(L)-meso-2,6-diaminoheptanedioate gamma-ligase (ADP-forming), EC 6.3.2.13
   H(+) + UDP-N-acetylmuramoyl-L-alanyl-D-gamma-glutamyl-meso-2,6-diaminoheptanedioate(4-) + ADP + phosphate <-> ATP + meso-2,6-diaminopimelic acid dizwitterion + UDP-N-acetylmuramoyl-L-alanyl-D-glutamate(4-)  (intracellular)
   Genes: XF0793

13. LL-2,6-Diaminoheptanedioate 2-epimerase, EC 5.1.1.7
   (2S,6S)-2,6-diaminopimelic acid dizwitterion <-> meso-2,6-diaminopimelic acid dizwitterion  (intracellular)
   Genes: XF1481

14. meso-2,6-diaminoheptanedioate carboxy-lyase (L-lysine-forming), EC 4.1.1.20
   H(+) + meso-2,6-diaminopimelic acid dizwitterion <-> CO(2) + L-lysinium(1+)  (intracellular)
   Genes: XF1116

15. 2-Hydroxybutane-1,2,4-tricarboxylate hydro-lyase, EC 4.2.1.114, 4.2.1.36, 4.2.1.79
   H2O + but-1-ene-1,2,4-tricarboxylate <-> (2R)-homocitrate  (intracellular)
   Genes: XF0290